Fusobacterium nucleatum subsp. nucleatum ATCC 25586 SEED model (ModelSEED/ProjectNotebooks): Valine degradation
Organism: Fusobacterium nucleatum subsp. nucleatum ATCC 25586
3 reactions and 4 genes.

reaction | equation | compartment | EC | gene rule | PMID
rxn01923: 2-Methylpropanoyl-CoA:oxygen 2,3-oxidoreductase | O2 + 2 Isobutyryl-CoA -> 2 H2O + 2 Methacrylyl-CoA | cytosol | 1.3.99.2 | (peg.1359) or (peg.1997) | -
rxn02949: (S)-3-Hydroxyisobutyryl-CoA hydro-lyase | H2O + Methacrylyl-CoA <-> (S)-3-Hydroxyisobutyryl-CoA | cytosol | 4.2.1.17 | peg.857 | -
rxn01480: 3-Hydroxy-2-methylpropanoate:NAD+ oxidoreductase | NAD + 3-Hydroxyisobutyrate <-> NADH + H+ + 3-Oxo-2-methylpropanoate | cytosol | 1.1.1.31 | peg.1595 | -